# Cardiolipin Biosynthesis CL(13:0/18:0/22:0/25:0) (SMP0622507)

Organism: Rattus norvegicus
Category: Metabolite Pathway / Metabolic
Propagated by homology from SMP0195513

## Description
Cardiolipin (CL) is an important component of the inner mitochondrial membrane where it constitutes about 20% of the total lipid composition. It is essential for the optimal function of numerous enzymes that are involved in mitochondrial energy metabolism (Wikipedia). Cardiolipin biosynthesis occurs mainly in the mitochondria, but there also exists an alternative synthesis route for CDP-diacylglycerol that takes place in the endoplasmic reticulum. This second route may supplement this pathway. All membrane-localized enzymes are coloured dark green in the image. First, dihydroxyacetone phosphate (or glycerone phosphate) from glycolysis is used by the cytosolic enzyme glycerol-3-phosphate dehydrogenase [NAD(+)] to synthesize sn-glycerol 3-phosphate. Second, the mitochondrial outer membrane enzyme glycerol-3-phosphate acyltransferase esterifies an acyl-group to the sn-1 position of sn-glycerol 3-phosphate to form 1-acyl-sn-glycerol 3-phosphate (lysophosphatidic acid or LPA). Third, the enzyme 1-acyl-sn-glycerol-3-phosphate acyltransferase converts LPA into phosphatidic acid (PA or 1,2-diacyl-sn-glycerol 3-phosphate) by esterifying an acyl-group to the sn-2 position of the glycerol backbone. PA is then transferred to the inner mitochondrial membrane to continue cardiolipin synthesis. Fourth, magnesium-dependent phosphatidate cytidylyltransferase catalyzes the conversion of PA into CDP-diacylglycerol. Fifth, CDP-diacylglycerol--glycerol-3-phosphate 3-phosphatidyltransferase synthesizes phosphatidylglycerophosphate (PGP). Sixth, phosphatidylglycerophosphatase and protein-tyrosine phosphatase dephosphorylates PGP to form phosphatidylglycerol (PG). Last, cardiolipin synthase catalyzes the synthesis of cardiolipin by transferring a phosphatidyl group from a second CDP-diacylglycerol to PG. It requires a divalent metal cation cofactor.

## References
PMID 15057822, PMID 22673903, PMID 15489334, PMID 15632090